Glycine, serine, alanine, and threonine metabolism in Enterococcus faecalis UAA948
Subsystem of AGORA2 Enterococcus faecalis UAA948, a genome-scale metabolic model of Enterococcus faecalis UAA948, version 2.01. It holds 12 reactions and 11 genes.

1. aspartate kinase, irreversible
   L-aspartate + ATP => 4-Phospho-L-aspartate + ADP  (cytosol)
   Genes: 1158542.3.488.peg

2. aspartate-semialdehyde dehydrogenase, EC 1.2.1.11
   L-Aspartate 4-semialdehyde + NADP+ + phosphate <=> 4-Phospho-L-aspartate + H+ + NADPH  (cytosol)
   Genes: 1158542.3.1272_2.peg

3. glycine cleavage complex, EC 2.1.2.10
   S-Aminomethyldihydrolipoylprotein + 5,6,7,8-Tetrahydrofolate => Dihydrolipolprotein + 5,10-Methylenetetrahydrofolate + Ammonium  (cytosol)
   Genes: U9G_RS15125 and unknown gene

4. glycine-cleavage complex, EC 1.8.1.4
   Dihydrolipolprotein + NAD+ => H+ + Lipoylprotein + NADH  (cytosol)
   Genes: (U9G_RS15125 and unknown genes and U9G_RS15125 and unknown gene)

5. Glycine Hydroxymethyltransferase, Reversible, EC 2.1.2.1
   L-serine + 5,6,7,8-Tetrahydrofolate <=> Glycine + H2O + 5,10-Methylenetetrahydrofolate  (cytosol)
   Genes: 1158542.3.2278.peg

6. homoserine dehydrogenase (NADH), EC 1.1.1.3
   L-homoserine + NAD+ <=> L-Aspartate 4-semialdehyde + H+ + NADH  (cytosol)
   Genes: 1158542.3.2196.peg

7. homoserine dehydrogenase (NADPH), EC 1.1.1.3
   L-homoserine + NADP+ <=> L-Aspartate 4-semialdehyde + H+ + NADPH  (cytosol)
   Genes: 1158542.3.2196.peg

8. homoserine kinase, EC 2.7.1.39
   ATP + L-homoserine => ADP + H+ + O-phosphonato-L-homoserine(2-)  (cytosol)
   Genes: 1158542.3.2194_6.peg

9. Threonine Synthase, EC 4.2.3.1
   H2O + O-phosphonato-L-homoserine(2-) => phosphate + L-threonine  (cytosol)
   Genes: 1158542.3.2195.peg

10. L-Threonine Deaminase, EC 4.3.1.19
   L-threonine => 2-Oxobutanoate + Ammonium  (cytosol)
   Genes: 1158542.3.2307_1.peg

11. 3-Phospho-D-glycerateNAD+ 2-oxidoreductase, EC 1.1.1.95
   3-Phospho-D-glycerate + NAD+ <=> 3-phosphonatooxypyruvate(3-) + H+ + NADH  (cytosol)
   Genes: 1158542.3.2680.peg or 1158542.3.2985.peg

12. serine-pyruvate aminotransferase, EC 2.6.1.51
   Pyruvate + L-serine <=> L-alanine + 3-hydroxypyruvate  (cytosol)
   Genes: U9G_RS17900 and U9G_RS17900

Genes: 1158542.3.1272_2.peg, 1158542.3.488.peg, U9G_RS15125, 1158542.3.2278.peg, 1158542.3.2196.peg, 1158542.3.2194_6.peg, 1158542.3.2680.peg, 1158542.3.2985.peg, U9G_RS17900, 1158542.3.2307_1.peg, 1158542.3.2195.peg